One subsystem of PlantCoreMetabolism v1.3.0 (cropsinsilico/tissue-specific-FBA-models), a genome-scale metabolic model of an organism or community that the file does not name: 7 reactions and 28 genes.

reaction | equation | compartment | EC | gene rule | PMID
ADENYL-KIN-RXN:Adenylate kinase | 0.65 H+ + 0.65 ATP + 0.35 aATP + AMP ⇌ aADP + ADP | cytoplasm | 2.7.4.3 | Glyma.16G059400 or Glyma.16G158000 or Glyma.09G096800 or Glyma.19G177500 or Glyma.20G203300 or Glyma.05G046300 or Glyma.15G203100 or Glyma.02G164900 or Glyma.06G171800 or Glyma.03G176800 or Glyma.13G136000 or Glyma.16G135800 or Glyma.17G128300 or Glyma.10G048200 or Glyma.01G111700 or Glyma.05G046100 or Glyma.19G088000 or Glyma.09G234300 or Glyma.02G076000 or Glyma.10G187200 | -
ADENYL-KIN-RXN:Adenylate kinase | 0.3 H+ + 0.1 aATP + 0.9 ATP + AMP ⇌ 0.4 aADP + 1.6 ADP | plastid | 2.7.4.3 | Glyma.16G059400 or Glyma.16G158000 or Glyma.09G096800 or Glyma.19G177500 or Glyma.20G203300 or Glyma.05G046300 or Glyma.15G203100 or Glyma.02G164900 or Glyma.06G171800 or Glyma.03G176800 or Glyma.13G136000 or Glyma.16G135800 or Glyma.17G128300 or Glyma.10G048200 or Glyma.01G111700 or Glyma.05G046100 or Glyma.19G088000 or Glyma.09G234300 or Glyma.02G076000 or Glyma.10G187200 | -
ADPREDUCT-RXN:NIL | Reduced thioredoxin + 0.2 aADP + 0.8 ADP + 0.01 H+ → 0.21 dADP + Oxidized thioredoxin + H2O + 0.79 dADP | plastid | 1.17.4.1 | - | -
DADPKIN-RXN:NIL | 0.21 dADP + 0.1 H+ + 0.9 ATP + 0.1 aATP + 0.79 dADP → 0.2 aADP + 0.8 ADP + 0.79 dATP + 0.21 dATP | plastid | 2.7.4.6 | Glyma.07G115900 or Glyma.03G109500 | -
ADENYL-KIN-RXN:Adenylate kinase | 0.9 ATP + AMP + 0.1 aATP + 0.3 H+ ⇌ 1.6 ADP + 0.4 aADP | mitochondrion | 2.7.4.3 | Glyma.16G059400 or Glyma.16G158000 or Glyma.09G096800 or Glyma.19G177500 or Glyma.20G203300 or Glyma.05G046300 or Glyma.15G203100 or Glyma.02G164900 or Glyma.06G171800 or Glyma.03G176800 or Glyma.13G136000 or Glyma.16G135800 or Glyma.17G128300 or Glyma.10G048200 or Glyma.01G111700 or Glyma.05G046100 or Glyma.19G088000 or Glyma.09G234300 or Glyma.02G076000 or Glyma.10G187200 | -
ADENYLOSUCCINATE-SYNTHASE-RXN:adenylosuccinate synthetase | L-ASPARTATE + 0.1 aGTP + IMP + 0.9 GTP → Pi + 1.3 H+ + 0.8 aGDP + 0.2 GDP + Adenylosuccinate | plastid | 6.3.4.4 | Glyma.03G139200 or Glyma.18G123900 or Glyma.19G142400 | -
AMPSYN-RXN:Adenylosuccinate lyase | Adenylosuccinate → Fumarate + AMP | plastid | 4.3.2.2 | Glyma.14G062500 or Glyma.10G247800 or Glyma.02G254000 | -

Genes: Glyma.14G062500, Glyma.10G247800, Glyma.02G254000, Glyma.07G115900, Glyma.03G109500, Glyma.16G059400, Glyma.16G158000, Glyma.09G096800, Glyma.19G177500, Glyma.20G203300, Glyma.05G046300, Glyma.15G203100, Glyma.02G164900, Glyma.06G171800, Glyma.03G176800, Glyma.13G136000, Glyma.16G135800, Glyma.17G128300, Glyma.10G048200, Glyma.01G111700, Glyma.05G046100, Glyma.19G088000, Glyma.09G234300, Glyma.02G076000, Glyma.10G187200, Glyma.03G139200, Glyma.18G123900, Glyma.19G142400

Subsystem: adenosinenucleotidesless thanigreater thandenovoless than/igreater thanbiosynthesis